Cardiolipin Biosynthesis CL(14:0/16:0/16:1(11Z)/26:1(11Z)) (PW008989)

Organism: Saccharomyces cerevisiae S288C
Source: YMDB

Proteins
Probable 1-acyl-sn-glycerol-3-phosphate acyltransferase (SLC1, YDL052C, P33333); Glycerol-3-phosphate O-acyltransferase 1 (GPT1, YBL011W, P32784); Glycerol-3-phosphate O-acyltransferase 2 (GPT2, YKR067W, P36148); Lysophospholipid acyltransferase (ALE1, YOR175C, Q08548); CDP-diacylglycerol--glycerol-3-phosphate 3-phosphatidyltransferase (PGS1, YCL004W, P25578); Phosphatidate cytidylyltransferase (CDS1, YBR029C, P38221); Cardiolipin synthase (CRD1, YDL142C, Q07560); Lipase 5 (TGL5, YOR081C, Q12043); Lipase 4 (TGL4, YKR089C, P36165); Phosphatidylglycerophosphatase GEP4, mitochondrial (GEP4, YHR100C, P38812); Taz1p (N1NWI7); Cld1p (N1P9W4); Mitochondrial distribution and morphology protein 35 (MDM35, YKL053C-A, O60200); Mitochondrial distribution and morphology protein 10 (MDM10, YAL010C, P18409); Maintenance of mitochondrial morphology protein 1 (MMM1, YLL006W, P41800); Mitochondrial distribution and morphology protein 34 (MDM34, YGL219C, P53083); Phosphatidate cytidylyltransferase, mitochondrial (TAM41, YGR046W, P53230); Protein UPS1, mitochondrial (UPS1, YLR193C, Q05776); Lysophosphatidic acid:oleoyl-CoA acyltransferase 1 (LOA1, YPR139C, Q06508); Mitochondrial distribution and morphology protein 12 (MDM12, YOL009C, Q92328)

Metabolites
Coenzyme A; Glycerol 3-phosphate; Pyrophosphate; LPA(16:0/0:0); Cytidine triphosphate; Palmityl-CoA; Dihydroxyacetone phosphate; Cytidine monophosphate; NADPH; NADP; hexadec-2-enoyl-CoA; palmitoyl-CoA; hydron; water; phosphate; PA(16:0/16:1(9Z)); CL(14:0/16:0/16:1(11Z)/26:1(11Z)); 1-MLCL(0:0/16:0/16:0/16:0); 2-MLCL(16:0/16:0/16:0/0:0); CDP-DG(14:0/16:0); CDP-DG(16:1(11Z)/26:1(11Z)); PA(14:0/16:0); PGP(14:0/16:0); PG(14:0/16:0); Glycerone phosphate

Reactions of these enzymes among the pathway's metabolites
1. PA(14:0/16:0) + Hydrogen Ion + Cytidine triphosphate => Pyrophosphate + CDP-DG(14:0/16:0); enzyme: Phosphatidate cytidylyltransferase (CDS1), Phosphatidate cytidylyltransferase, mitochondrial (TAM41)
2. CDP-DG(14:0/16:0) + Glycerol 3-phosphate => PGP(14:0/16:0) + Hydrogen Ion + Cytidine monophosphate; enzyme: CDP-diacylglycerol--glycerol-3-phosphate 3-phosphatidyltransferase (PGS1)
3. PGP(14:0/16:0) + Water => Phosphate + PG(14:0/16:0); enzyme: Phosphatidylglycerophosphatase GEP4, mitochondrial (GEP4)
4. PG(14:0/16:0) + CDP-DG(16:1(11Z)/26:1(11Z)) => Cytidine monophosphate + Hydrogen Ion + CL(14:0/16:0/16:1(11Z)/26:1(11Z)); enzyme: Cardiolipin synthase (CRD1)
5. CL(14:0/16:0/16:1(11Z)/26:1(11Z)) => 1-MLCL(0:0/16:0/16:0/16:0); enzyme: Cld1p (N1P9W4)
6. 2-MLCL(16:0/16:0/16:0/0:0) => CL(14:0/16:0/16:1(11Z)/26:1(11Z)); enzyme: Taz1p (N1NWI7)